Ochrobactrum_A_rhizosphaerae_MAG_03_testmultiplegenomes (TheMEMOLab/SalmonMicrobialGenomeAtlas_SMGA): Biotin metabolism
Organism: an organism or community that the file does not name
3 reactions and 3 genes.

1. biotin-[acetyl-CoA-carboxylase] ligase, irreversible
   Biotinyl-5-AMP + Diphosphate => ATP + Biotin + H+  (cytosol)
   Genes: Ochrobactrum_A_rhizosphaerae_MAG_03__testmultiplegenomes.RAST.CDS.410

2. Holocarboxylase Synthestase (Biotin Protein Ligase)
   Apocarboxylase (Lys residue) + Biotinyl-5-AMP => AMP + Holocarboxylase (biotin covalent bound to Lys residue of apoC) + H+  (cytosol)
   Genes: Ochrobactrum_A_rhizosphaerae_MAG_03__testmultiplegenomes.RAST.CDS.410

3. biotin-carboxyl-carrier-protein:carbon-dioxide ligase (ADP-forming)
   Holocarboxylase (biotin covalent bound to Lys residue of apoC) + ATP + Bicarbonate => ADP + Carboxybiotin-carboxyl-carrier protein + H+ + phosphate  (cytosol)
   Genes: Ochrobactrum_A_rhizosphaerae_MAG_03__testmultiplegenomes.RAST.CDS.792 and Ochrobactrum_A_rhizosphaerae_MAG_03__testmultiplegenomes.RAST.CDS.793

Genes: Ochrobactrum_A_rhizosphaerae_MAG_03__testmultiplegenomes.RAST.CDS.410, Ochrobactrum_A_rhizosphaerae_MAG_03__testmultiplegenomes.RAST.CDS.792, Ochrobactrum_A_rhizosphaerae_MAG_03__testmultiplegenomes.RAST.CDS.793